Model Exported from COBRA Toolbox (emilpaulitz/PCM): Butanoate metabolism
Organism: Arabidopsis thaliana
4 reactions.

reaction | equation | compartment | EC | gene rule | PMID
succinate:quinone oxidoreductase | Quinone + Succinate => 2 H+, proton + Fumarate + Hydroquinone | chloroplast | 1.3.5.1 | - | -
4-aminobutanoate:2-oxoglutarate aminotransferase | alpha-Ketoglutarate, 2-Oxoglutarate + H+, proton + 4-Aminobutanoate <=> Glutamate + Succinate semialdehyde | chloroplast | 2.6.1.19 | - | -
L-glutamate 1-carboxy-lyase (4-aminobutanoate-forming) | Glutamate + H+, proton => CO2, carbon dioxide + 4-Aminobutanoate | chloroplast | 4.1.1.15 | - | -
succinate-semialdehyde:NAD+ oxidoreductase | H2O, water + NAD+ + Succinate semialdehyde => NADH + H+, proton + Succinate | chloroplast | 1.2.1.16, 1.2.1.24 | - | -